Propanoate metabolism in Pseudomonas aeruginosa
Subsystem of Pseudomonas_aeruginosa_F22031_SEED_model (liaochen1988/Source_code_for_Pseudomonas_Metabolomics_Paper), a genome-scale metabolic model of Pseudomonas aeruginosa. It holds 14 reactions and 16 genes.
The model file names no subsystems; reactions are grouped by the subsystem or pathway that their identifiers have in BiGG, VMH, KEGG or MetaCyc, so a group may be only a fragment of its pathway.

1. 2S 3R 3 hydroxybutane 1 2 3 tricarboxylate pyruvate lyase succinate forming (rxn00289_c0), EC 4.1.3.30
   Methylisocitrate <=> Pyruvate + Succinate  (cytosol_0)
   Genes: fig|287.6613.peg.4639

2. Malonyl CoA pyruvate carboxytransferase (rxn00258_c0), EC 2.1.3.1
   Pyruvate + Malonyl-CoA <=> Acetyl-CoA + Oxaloacetate  (cytosol_0)
   Genes: fig|287.6613.peg.428

3. (S)-2-Methyl-3-oxopropanoyl-CoA:pyruvate carboxyltransferase (rxn00678_c0), EC 2.1.3.1
   Pyruvate + D-methylmalonyl-CoA <=> Oxaloacetate + Propionyl-CoA  (cytosol_0)
   Genes: fig|287.6613.peg.428

4. propanoyl CoA oxaloacetate C propanoyltransferase thioester hydrolysing 1 carboxyethyl forming (rxn00679_c0), EC 2.3.3.5, 4.1.3.31
   H2O + Oxaloacetate + Propionyl-CoA => CoA + H+ + 2-Methylcitrate  (cytosol_0)
   Genes: fig|287.6613.peg.4640

5. 2-Hydroxybutane-1,2,3-tricarboxylate hydro-lyase (rxn03060_c0), EC 4.2.1.79
   2-Methylcitrate <=> H2O + cis-2-Methylaconitate  (cytosol_0)
   Genes: fig|287.6613.peg.4643

6. (2S,3R)-3-Hydroxybutane-1,2,3-tricarboxylate hydro-lyase (rxn03061_c0), EC 4.2.1.99
   Methylisocitrate <=> H2O + cis-2-Methylaconitate  (cytosol_0)
   Genes: fig|287.6613.peg.3496 or fig|287.6613.peg.3776

7. propanoyl CoA phosphate propanoyltransferase (rxn00670_c0), EC 2.3.1.-, 2.3.1.222, 2.3.1.8
   Phosphate + Propionyl-CoA <=> CoA + Propionyl phosphate  (cytosol_0)
   Genes: fig|287.6613.peg.4534

8. ATP propanoate phosphotransferase (rxn00985_c0), EC 2.7.2.1, 2.7.2.15
   ATP + Propionate <=> ADP + Propionyl phosphate  (cytosol_0)
   Genes: fig|287.6613.peg.4533

9. Propanoate:CoA ligase (ADP-forming) (rxn00669_c0), EC 6.2.1.13
   ATP + CoA + Propionate <=> ADP + Phosphate + Propionyl-CoA  (cytosol_0)
   Genes: fig|287.6613.peg.1517 and unknown gene

10. 3 oxopropanoate NADP oxidoreductase CoA malonylating (rxn00532_c0), EC 1.2.1.-, 1.2.1.18, 1.2.1.75
   NADP + CoA + 3-Oxopropanoate <=> NADPH + H+ + Malonyl-CoA  (cytosol_0)
   Genes: fig|287.6613.peg.1979

11. (S)-Methylmalonyl-CoA hydrolase (rxn01995_c0), EC 3.1.2.17
   H2O + D-methylmalonyl-CoA <=> CoA + H+ + Methylmalonate  (cytosol_0)
   Genes: fig|287.6613.peg.1268 or fig|287.6613.peg.2502 or fig|287.6613.peg.6147

12. Propane-1,3-diol:NAD+ 1-oxidoreductase (rxn01710_c0), EC 1.1.1.1, 1.1.1.202
   NADH + H+ + Propanal <=> NAD + Optal  (cytosol_0)
   Genes: fig|287.6613.peg.3055

13. 2-Hydroxybutyrate:NAD+ oxidoreductase (rxn00741_c0), EC 1.1.1.27
   NAD + 2-Hydroxybutyrate <=> NADH + H+ + 2-Oxobutyrate  (cytosol_0)
   Genes: fig|287.6613.peg.5357 or fig|287.6613.peg.2851

14. propanoyl CoA formate C propanoyltransferase (rxn04794_c0), EC 2.3.1.-, 2.3.1.54
   CoA + 2-Oxobutyrate => Propionyl-CoA + Formate  (cytosol_0)
   Genes: unknown gene